Pathway: Sulfur relay system - Streptococcus pyogenes MGAS15252 (serotype M59)
KEGG pathway stg04122
Organism: Streptococcus pyogenes MGAS15252 (serotype M59) (Prokaryotes > Bacteria > Bacilli > Streptococcus)
Genes are placed on KEGG's reference pathway by orthology. The organism may not use every step.
Class: Genetic Information Processing > Folding, sorting and degradation

## Interactions and regulation (reference wiring, genes placed by orthology)
  Key: -> activation, -| inhibition, => induced expression, =| repressed expression, --- binding, -+- dissociation, ..> indirect effect, -/- lost interaction, ... state change.
  csdA/nifS -> thiL

## Genes
  csdA (MGAS15252_0845): cysteine desulfurase protein CsdA [K04487; EC 2.8.1.7]
  nifS (MGAS15252_0658): cysteine desulfurase protein NifS [K04487; EC 2.8.1.7]
  trmU (MGAS15252_1729): tRNA (5-methylaminomethyl-2-thiouridylate)-methyltransferase protein TrmU [K00566; EC 2.8.1.13]
  thiL (MGAS15252_0659): thiamine biosynthesis protein ThiI [K03151; EC 2.8.1.4]
